Murein Biosynthesis in Escherichia coli str. K-12 substr. MG1655
Subsystem of results_no_weight_file (opencobra/cobratoolbox), a genome-scale metabolic model of Escherichia coli str. K-12 substr. MG1655. It holds 15 reactions and 9 genes.

reaction | equation | compartment | EC | gene rule | PMID
MPTG: murein polymerizing transglycosylase | 2 Undecaprenyl-diphospho-N-acetylmuramoyl-(N-acetylglucosamine)-L-ala-D-glu-meso-2,6-diaminopimeloyl-D-ala-D-ala [cytosol] -> 2 H+ [cytosol] + two linked disacharide pentapeptide murein units (uncrosslinked, middle of chain) [periplasm] + 2 Undecaprenyl diphosphate [cytosol] | several | - | (mrcB) or (pbpC) or (mrcA) | 11181358
MCTP1App: murein crosslinking transpeptidase 1A:(A2pm->D-ala) (periplasm) | two linked disacharide pentapeptide murein units (uncrosslinked, middle of chain) -> D-Alanine + two disacharide linked murein units, pentapeptide crosslinked tetrapeptide (A2pm->D-ala) (middle of chain) | periplasm | - | (mrcA) or (ftsI) or (mrcB) or (mrdA) | 11181358
MDDCP1pp: murein D,D-carboxypeptidase (murein5px4p) (periplasm) | H2O + two disacharide linked murein units, pentapeptide crosslinked tetrapeptide (A2pm->D-ala) (middle of chain) -> D-Alanine + two disacharide linked murein units, tetrapeptide corsslinked tetrapeptide (A2pm->D-ala) (middle of chain) | periplasm | 3.4.16.4 | (dacD) or (dacA) or (dacC) or (dacB) | -
MLDCP1App: murein L,D-carboxypeptidase (murein5px4p) (periplasm) | H2O + two disacharide linked murein units, pentapeptide crosslinked tetrapeptide (A2pm->D-ala) (middle of chain) -> D-Alanyl-D-alanine + two disacharide linked murein units, tripeptide crosslinked tetrapeptide (A2pm->D-ala) (middle of chain) | periplasm | 3.4.17.13 | - | -
MCTP1Bpp: murein crosslinking transpeptidase 1B:(A2pm->A2pm) (periplasm) | two linked disacharide pentapeptide murein units (uncrosslinked, middle of chain) -> D-Alanyl-D-alanine + two disacharide linked murein units, pentapeptide corsslinked tripeptide (A2pm->A2pm) (middle of chain) | periplasm | - | (mrcB) or (mrcA) | 11181358
MLDCP3App: murein L,D-carboxypeptidase (murein5px3p) (periplasm) | H2O + two disacharide linked murein units, pentapeptide corsslinked tripeptide (A2pm->A2pm) (middle of chain) -> D-Alanyl-D-alanine + two disacharide linked murein units, tripeptide crosslinked tripeptide (A2pm->A2pm) (middle of chain) | periplasm | 3.4.17.13 | - | -
MDDCP3pp: murein D,D-carboxypeptidase (murein5p5p) (periplasm) | H2O + two linked disacharide pentapeptide murein units (uncrosslinked, middle of chain) -> D-Alanine + two linked disacharide pentapeptide and tetrapeptide murein units (uncrosslinked, middle of chain) | periplasm | 3.4.16.4 | (dacD) or (dacA) or (dacC) or (dacB) | -
MDDCP4pp: murein D,D-carboxypeptidase (murein5p4p) (periplasm) | H2O + two linked disacharide pentapeptide and tetrapeptide murein units (uncrosslinked, middle of chain) -> D-Alanine + two linked disacharide tetrapeptide murein units (uncrosslinked, middle of chain) | periplasm | 3.4.16.4 | (dacD) or (dacA) or (dacC) or (dacB) | -
MLDCP1Bpp: murein L,D-carboxypeptidase (murein4p4p) (periplasm) | H2O + two linked disacharide tetrapeptide murein units (uncrosslinked, middle of chain) -> D-Alanine + two linked disacharide tetrapeptide and tripeptide murein units (uncrosslinked, middle of chain) | periplasm | 3.4.17.13 | - | -
MLDCP2Bpp: murein L,D-carboxypeptidase (murein4p3p) (periplasm) | H2O + two linked disacharide tetrapeptide and tripeptide murein units (uncrosslinked, middle of chain) -> D-Alanine + two linked disacharide tripeptide murein units (uncrosslinked, middle of chain) | periplasm | 3.4.17.13 | - | -
MLDCP2App: murein L,D-carboxypeptidase (murein5p5p) (periplasm) | H2O + two linked disacharide pentapeptide murein units (uncrosslinked, middle of chain) -> D-Alanyl-D-alanine + two linked disacharide pentapeptide and tripeptide murein units (uncrosslinked, middle of chain) | periplasm | 3.4.17.13 | - | -
MDDCP5pp: murein D,D-carboxypeptidase (murein5p3p) (periplasm) | H2O + two linked disacharide pentapeptide and tripeptide murein units (uncrosslinked, middle of chain) -> D-Alanine + two linked disacharide tetrapeptide and tripeptide murein units (uncrosslinked, middle of chain) | periplasm | 3.4.16.4 | (dacD) or (dacA) or (dacC) or (dacB) | -
MPTG2: murein polymerizing transglycosylase 2 (three linked units) | two linked disacharide pentapeptide murein units (uncrosslinked, middle of chain) [periplasm] + Undecaprenyl-diphospho-N-acetylmuramoyl-(N-acetylglucosamine)-L-ala-D-glu-meso-2,6-diaminopimeloyl-D-ala-D-ala [cytosol] -> H+ [cytosol] + three linked disacharide pentapeptide murein units (uncrosslinked, middle of chain) [periplasm] + Undecaprenyl diphosphate [cytosol] | several | - | (mrcB) or (mrcA) or (pbpC) | 11181358
MCTP2App: murein crosslinking transpeptidase 1A:(A2pm->D-ala) (periplasm) | three linked disacharide pentapeptide murein units (uncrosslinked, middle of chain) -> 2 D-Alanine + three disacharide linked murein units (pentapeptide crosslinked tetrapeptide (A2pm->D-ala) tetrapeptide corsslinked tetrapeptide (A2pm->D-ala)) (middle of chain) | periplasm | - | (mrcB) or (ftsI) or (mrcA) or (mrdA) | 11181358
MDDCP2pp: murein D,D-carboxypeptidase (murein5px4px4p) (periplasm) | H2O + three disacharide linked murein units (pentapeptide crosslinked tetrapeptide (A2pm->D-ala) tetrapeptide corsslinked tetrapeptide (A2pm->D-ala)) (middle of chain) -> D-Alanine + three disacharide linked murein units (tetrapeptide crosslinked tetrapeptide (A2pm->D-ala) & tetrapeptide corsslinked tetrapeptide (A2pm->D-ala)) (middle of chain) | periplasm | 3.4.16.4 | (dacD) or (dacA) or (dacC) or (dacB) | -